Cardiolipin Biosynthesis CL(20:4(5Z,8Z,11Z,14Z)/18:2(9Z,12Z)/20:4(5Z,8Z,11Z,14Z)/22:6(4Z,7Z,10Z,13Z,16Z,19Z)) (SMP0095153, PW096174)

Organism: Rattus norvegicus
Category: Metabolic

Description:
Cardiolipin (CL) is an important component of the inner mitochondrial membrane where it constitutes about 20% of the total lipid composition. It is essential for the optimal function of numerous enzymes that are involved in mitochondrial energy metabolism (Wikipedia). Cardiolipin biosynthesis occurs mainly in the mitochondria, but there also exists an alternative synthesis route for CDP-diacylglycerol that takes place in the endoplasmic reticulum. This second route may supplement this pathway. All membrane-localized enzymes are coloured dark green in the image. First, dihydroxyacetone phosphate (or glycerone phosphate) from glycolysis is used by the cytosolic enzyme glycerol-3-phosphate dehydrogenase [NAD(+)] to synthesize sn-glycerol 3-phosphate. Second, the mitochondrial outer membrane enzyme glycerol-3-phosphate acyltransferase esterifies an acyl-group to the sn-1 position of sn-glycerol 3-phosphate to form 1-acyl-sn-glycerol 3-phosphate (lysophosphatidic acid or LPA). Third, the enzyme 1-acyl-sn-glycerol-3-phosphate acyltransferase converts LPA into phosphatidic acid (PA or 1,2-diacyl-sn-glycerol 3-phosphate) by esterifying an acyl-group to the sn-2 position of the glycerol backbone. PA is then transferred to the inner mitochondrial membrane to continue cardiolipin synthesis. Fourth, magnesium-dependent phosphatidate cytidylyltransferase catalyzes the conversion of PA into CDP-diacylglycerol. Fifth, CDP-diacylglycerol--glycerol-3-phosphate 3-phosphatidyltransferase synthesizes phosphatidylglycerophosphate (PGP). Sixth, phosphatidylglycerophosphatase and protein-tyrosine phosphatase dephosphorylates PGP to form phosphatidylglycerol (PG). Last, cardiolipin synthase catalyzes the synthesis of cardiolipin by transferring a phosphatidyl group from a second CDP-diacylglycerol to PG. It requires a divalent metal cation cofactor.

Proteins:
Phosphatidate cytidylyltransferase (Cds2, G3V8W2); Phosphatidylglycerophosphatase and protein-tyrosine phosphatase 1 (Ptpmt1, G3V7B6); CDP-diacylglycerol--glycerol-3-phosphate 3-phosphatidyltransferase (Pgs1, D4A5W8); Cardiolipin synthase (CMP-forming) (Crls1, Q5U2V5); Glycerol-3-phosphate dehydrogenase [NAD(+)] (Gpd1l, D3ZAP9); Glycerol-3-phosphate acyltransferase 2, mitochondrial (Gpat2, D3ZI76); 1-acylglycerol-3-phosphate O-acyltransferase 1

Metabolites:
Arachidonyl-CoA; CDP-DG(20:4(5Z,8Z,11Z,14Z)/18:2(9Z,12Z)); CDP-DG(20:4(5Z,8Z,11Z,14Z)/22:6(4Z,7Z,10Z,13Z,16Z,19Z)); CL(20:4(5Z,8Z,11Z,14Z)/18:2(9Z,12Z)/20:4(5Z,8Z,11Z,14Z)/22:6(4Z,7Z,10Z,13Z,16Z,19Z)); Coenzyme A; Cytidine monophosphate; Cytidine triphosphate; Dihydroxyacetone phosphate; Glycerol 3-phosphate; Hydrogen Ion; LPA(20:4(5Z,8Z,11Z,14Z)/0:0); Linoleoyl-CoA; NAD; NADH; PA(20:4(5Z,8Z,11Z,14Z)/18:2(9Z,12Z)); PG(20:4(5Z,8Z,11Z,14Z)/18:2(9Z,12Z)); PGP(20:4(5Z,8Z,11Z,14Z)/18:2(9Z,12Z)); Phosphate; Pyrophosphate; Water

Reactions:
1. NADH + Dihydroxyacetone phosphate + Hydrogen Ion => NAD + Glycerol 3-phosphate; catalyst: Glycerol-3-phosphate dehydrogenase [NAD(+)], cytoplasmic (Gpd1l)
2. Arachidonyl-CoA + Glycerol 3-phosphate => Coenzyme A + LPA(20:4(5Z,8Z,11Z,14Z)/0:0); catalyst: Glycerol-3-phosphate acyltransferase 2, mitochondrial (Gpat2)
3. Linoleoyl-CoA + LPA(20:4(5Z,8Z,11Z,14Z)/0:0) => Coenzyme A + PA(20:4(5Z,8Z,11Z,14Z)/18:2(9Z,12Z)); catalyst: 1-acylglycerol-3-phosphate O-acyltransferase 1
4. Transport: PA(20:4(5Z,8Z,11Z,14Z)/18:2(9Z,12Z)) [Mitochondrial Outer Membrane] => PA(20:4(5Z,8Z,11Z,14Z)/18:2(9Z,12Z)) [Mitochondrial Inner Membrane]
5. PA(20:4(5Z,8Z,11Z,14Z)/18:2(9Z,12Z)) + Cytidine triphosphate => CDP-DG(20:4(5Z,8Z,11Z,14Z)/18:2(9Z,12Z)) + Pyrophosphate; catalyst: Phosphatidate cytidylyltransferase (Cds2); EC 2.7.7.41
6. CDP-DG(20:4(5Z,8Z,11Z,14Z)/18:2(9Z,12Z)) + Glycerol 3-phosphate => Cytidine monophosphate + PGP(20:4(5Z,8Z,11Z,14Z)/18:2(9Z,12Z)); catalyst: CDP-diacylglycerol--glycerol-3-phosphate 3-phosphatidyltransferase (Pgs1); EC 2.7.8.5
7. Water + PGP(20:4(5Z,8Z,11Z,14Z)/18:2(9Z,12Z)) => PG(20:4(5Z,8Z,11Z,14Z)/18:2(9Z,12Z)) + Phosphate; catalyst: Phosphatidylglycerophosphatase and protein-tyrosine phosphatase 1 (Ptpmt1)
8. CDP-DG(20:4(5Z,8Z,11Z,14Z)/22:6(4Z,7Z,10Z,13Z,16Z,19Z)) + PG(20:4(5Z,8Z,11Z,14Z)/18:2(9Z,12Z)) => Cytidine monophosphate + CL(20:4(5Z,8Z,11Z,14Z)/18:2(9Z,12Z)/20:4(5Z,8Z,11Z,14Z)/22:6(4Z,7Z,10Z,13Z,16Z,19Z)); catalyst: Cardiolipin synthase (CMP-forming) (Crls1)

Linked pathways:
Glycolysis via Dihydroxyacetone phosphate